Purine catabolism in Eubacterium rectale M104 1
Subsystem of AGORA2 Eubacterium rectale M104 1, a genome-scale metabolic model of Eubacterium rectale M104 1, version 2.01. It holds 10 reactions and 8 genes.

1. 5aizc decarboxylase (5AIZCDC), EC 4.1.1.21
   5-amino-1-(5-phospho-D-ribosyl)imidazole-4-carboxylate + H+ => 5-amino-1-(5-phospho-D-ribosyl)imidazole + CO2  (cytosol)
   Genes: 657317.3.peg.1390

2. Adenosine Deaminase (ADA), EC 3.5.4.4
   Adenosine + H2O + H+ => Inosine + Ammonium  (cytosol)
   Genes: 657317.3.peg.1134

3. Purine-Nucleoside Phosphorylase (Inosine) (PUNP5), EC 2.4.2.1, 2.4.2.15
   Inosine + phosphate <=> Hypoxanthine + alpha-D-Ribose 1-phosphate  (cytosol)
   Genes: 657317.3.peg.1136

4. Purine-Nucleoside Phosphorylase (Deoxyinosine) (PUNP6), EC 2.4.2.1, 2.4.2.4
   Deoxyinosine + phosphate <=> 2-Deoxy-D-ribose 1-phosphate + Hypoxanthine  (cytosol)
   Genes: 657317.3.peg.1136

5. Purine-Nucleoside Phosphorylase (Deoxyadenosine) (PUNP2), EC 2.4.2.1
   2-deoxyadenosine + phosphate <=> 2-Deoxy-D-ribose 1-phosphate + Adenine  (cytosol)
   Genes: 657317.3.peg.1136

6. Purine-Nucleoside Phosphorylase (Deoxyguanosine) (PUNP4), EC 2.4.2.1, 2.4.2.4
   Deoxyguanosine + phosphate <=> 2-Deoxy-D-ribose 1-phosphate + Guanine  (cytosol)
   Genes: 657317.3.peg.1136

7. Purine-Nucleoside Phosphorylase (Guanosine) (PUNP3), EC 2.4.2.1, 2.4.2.15
   Guanosine + phosphate <=> Guanine + alpha-D-Ribose 1-phosphate  (cytosol)
   Genes: 657317.3.peg.1136

8. xanthine phosphoribosyltransferase (XPPT), EC 2.4.2.22, 2.4.2.8
   5-Phospho-alpha-D-ribose 1-diphosphate + Xanthine => Diphosphate + Xanthosine 5-phosphate  (cytosol)
   Genes: 657317.3.50.peg

9. Xanthine phosphoribosyltransferase, reversible (XPPTr), EC 2.4.2.22, 2.4.2.8
   Diphosphate + Xanthosine 5-phosphate <=> 5-Phospho-alpha-D-ribose 1-diphosphate + Xanthine  (cytosol)
   Genes: 657317.3.peg.3137 or 657317.3.peg.50

10. Xanthine:NAD+ Oxidoreductase (r0502), EC 1.17.1.4
   H2O + NAD+ + Xanthine => H+ + NADH + Urate  (cytosol)
   Genes: 657317.3.peg.1985 and 657317.3.peg.1986

Genes: 657317.3.peg.1390, 657317.3.peg.1134, 657317.3.peg.1136, 657317.3.50.peg, 657317.3.peg.3137, 657317.3.peg.50, 657317.3.peg.1985, 657317.3.peg.1986